Organism: Saccharomyces cerevisiae
Category: Metabolite Pathway / Metabolic

## Summary
The biosynthesis of cardiolipin (CL) begins in the endoplasmic reticulum. Glycerone phosphate interacts with an NADPH resulting in the release of NADP and glycerol 3-phosphate. Glycerol 3-phosphate reacts with glycerol-3-phosphate O-acyltransferase resulting in the release of 1-acyl-sn-glycerol 3-phosphate (lysophosphatidic acid or LysoPA). The resulting compound reacts with an acyl-CoA via lysophosphatidate acyltransferase, resulting in the release of a phosphatidic acid (PA or 1,2-diacyl-sn-glycerol 3-phosphate). Phosphatidic acid is transported to the mitochondrial outer membrane. Once in, it gets transported into the mitochondrial inner membrane. The phosphatidic acid reacts with cytidine triphosphate through a phosphatidate cytidyltransferase resulting in the release of a CDP-diacylglycerol (CDP-DG). The resulting compound reacts with a glycerol 3-phosphate through a CDP-diacylglycerol-glycerol-3-phosphate 3-phosphatidyltransferase resulting in the release of cytidine monophosphate and phosphatidylglycerophosphate (PGP). PGP reacts with phosphatidylglycerophosphatase GEP4 resulting in the release of phosphatidylglycerol (PG). PG reacts with a CDP-DG through a cardiolipin synthase resulting in the release of CL and cytidine monophosphate. Cardiolipin remodelling begins with the removal of an acyl chain to form 1-monolysocardiolipin (1-MLCL) via the lipase Cld1p. This is followed by the enzyme Taz1p transferring an acyl chain from a phospholipid (e.g. phosphatidylcholine) to reform cardiolipin.

## Steps
1. Hydrogen Ion + Glycerone phosphate + NADPH => NADP + Glycerol 3-phosphate
2. (2E)-Hexadecenoyl-CoA + Glycerol 3-phosphate => Coenzyme A + 1-palmitoylglycerol 3-phosphate; catalyst: Glycerol-3-phosphate O-acyltransferase (GPT2, SCT1)
3. Palmityl-CoA + 1-palmitoylglycerol 3-phosphate => Coenzyme A + PA(14:0/16:1(11Z)); catalyst: oleoyl-CoA: lysophosphatidate acyltransferase (LOA1, ALE1, TGL4, SLC1, TGL5)
4. Transport: PA(14:0/16:1(11Z)) [Mitochondrial Outer Membrane] => PA(14:0/16:1(11Z)) [Inner Membrane]; transporter: Ups1/Mdm35p heterodimer (UPS1, MDM35)
5. Transport: PA(14:0/16:1(11Z)) [Endoplasmic Reticulum] => PA(14:0/16:1(11Z)) [Mitochondrial Outer Membrane]; transporter: ERMES COMPLEX (MMM1, MDM12, MDM10, MDM34)
6. PA(14:0/16:1(11Z)) + Cytidine triphosphate + Hydrogen Ion => CDP-DG(14:0/16:1(11Z)) + Pyrophosphate; catalyst: Phosphatidate cytidylyltransferase (CDS1, TAM41); EC 2.7.7.41
7. CDP-DG(14:0/16:1(11Z)) + Glycerol 3-phosphate => Cytidine monophosphate + Hydrogen Ion + PGP(14:0/16:1(11Z)); catalyst: CDP-diacylglycerol--glycerol-3-phosphate 3-phosphatidyltransferase (PGS1); EC 2.7.8.5
8. Water + PGP(14:0/16:1(11Z)) => PG(14:0/16:1(11Z)) + Phosphate; catalyst: Phosphatidylglycerophosphatase GEP4, mitochondrial (GEP4); EC 3.1.3.27
9. CDP-DG(16:1(11Z)/16:1(9Z)) + PG(14:0/16:1(11Z)) => Cytidine monophosphate + Hydrogen Ion + CL(14:0/16:1(11Z)/16:1(11Z)/16:1(9Z)); catalyst: Cardiolipin synthase (CMP-forming) (CRD1); EC 2.7.8.41
10. CL(14:0/16:1(11Z)/16:1(11Z)/16:1(9Z)) => CL(14:0/16:1(11Z)/16:1(11Z)/16:1(9Z)) (the change is not specified)
11. CL(14:0/16:1(11Z)/16:1(11Z)/16:1(9Z)) => 1-MLCL(0:0/16:0/16:0/16:0); catalyst: lipase Cldp1 (CENPK1137D_3078)
12. 1-MLCL(0:0/16:0/16:0/16:0) => 2-MLCL(16:0/16:0/16:0/0:0)
13. 2-MLCL(16:0/16:0/16:0/0:0) => 2-MLCL(16:0/16:0/16:0/0:0) (the change is not specified)
14. 2-MLCL(16:0/16:0/16:0/0:0) => CL(14:0/16:1(11Z)/16:1(11Z)/16:1(9Z)); catalyst: transacylase Taz1p (CENPK1137D_1833)

## Proteins
Glycerol-3-phosphate O-acyltransferase 2 (GPT2, P36148); Glycerol-3-phosphate O-acyltransferase 1 (SCT1, P32784); acyl-CoA:lyso-phospholipid acyltransferase (ALE1, Q08548); Probable 1-acyl-sn-glycerol-3-phosphate acyltransferase (SLC1, P33333); Lipase 4 (TGL4, P36165); Lysophosphatidic acid:oleoyl-CoA acyltransferase 1 (LOA1, Q06508); Lipase 5 (TGL5, Q12043); CDP-diacylglycerol--glycerol-3-phosphate 3-phosphatidyltransferase (PGS1, P25578); Phosphatidate cytidylyltransferase, mitochondrial (TAM41, P53230); Phosphatidylglycerophosphatase GEP4, mitochondrial (GEP4, P38812); Protein UPS1, mitochondrial (UPS1, Q05776); Mitochondrial distribution and morphology protein 34 (MDM34, P53083); Phosphatidate cytidylyltransferase (CDS1, P38221); Mitochondrial distribution and morphology protein 35 (MDM35, O60200); Maintenance of mitochondrial morphology protein 1 (MMM1, P41800); Mitochondrial distribution and morphology protein 10 (MDM10, P18409); Mitochondrial distribution and morphology protein 12 (MDM12, Q92328); Cardiolipin synthase (CMP-forming) (CRD1, Q07560); lipase Cldp1 (CENPK1137D_3078, N1P9W4); transacylase Taz1p (CENPK1137D_1833, N1NWI7)

## Metabolites
(2E)-Hexadecenoyl-CoA; 1-MLCL(0:0/16:0/16:0/16:0); 1-palmitoylglycerol 3-phosphate; 2-MLCL(16:0/16:0/16:0/0:0); CDP-DG(14:0/16:1(11Z)); CDP-DG(16:1(11Z)/16:1(9Z)); CL(14:0/16:1(11Z)/16:1(11Z)/16:1(9Z)); Coenzyme A; Cytidine monophosphate; Cytidine triphosphate; Glycerol 3-phosphate; Glycerone phosphate; Hydrogen Ion; NADP; NADPH; PA(14:0/16:1(11Z)); PG(14:0/16:1(11Z)); PGP(14:0/16:1(11Z)); Palmityl-CoA; Phosphate; Pyrophosphate; Water

## References
PMID 8196651, PMID 7961476, PMID 15210723, PMID 7476212, PMID 8789261, PMID 9169874, PMID 11544256, PMID 8196765, PMID 24374639, PMID 7608137, PMID 1332308, PMID 8972579, PMID 8203164

Pathway: Cardiolipin Biosynthesis CL(14:0/16:1(11Z)/16:1(11Z)/16:1(9Z)) (SMP0008203, PW009061)